One subsystem of Model Exported from COBRA Toolbox (hongzhonglu/yeast_GEM_multi_omics_analysis), a genome-scale metabolic model of Saccharomyces cerevisiae S288C: 4 reactions and 3 genes.

reaction | equation | compartment | EC | gene rule | PMID
aldehyde dehydrogenase (3-aminopropanal, NAD) | 3-aminopropanal + H2O + NAD => beta-alanine + 2 H+ + NADH | cytoplasm | - | HFD1 [YMR110C] or ALD3 [YMR169C] or ALD2 [YMR170C] | -
beta-alanine:2-oxoglutarate aminotransferase | 2-oxoglutarate + beta-alanine <=> L-glutamate + 3-oxopropanoate | cytoplasm | - | - | -
3-Oxopropanoate:NAD+ oxidoreductase (decarboxylating, CoA-acetylating) | CoA + NAD + 3-oxopropanoate => acetyl-CoA + CO2 + NADH | cytoplasm | - | - | -
3-Oxopropanoate:NADP+ oxidoreductase (decarboxylating, CoA-acetylating) | CoA + NADP(+) + 3-oxopropanoate => acetyl-CoA + CO2 + NADPH | cytoplasm | - | - | -

Subsystem: Beta-alanine metabolism